One subsystem of BL7 (wtscott31/megasphaera-mjr8396c-gem), a genome-scale metabolic model of an organism or community that the file does not name: 3 reactions and 2 genes.

1. 3-oxoadipate:NAD+ oxidoreductase, EC 1.3.1.32
   H+ + NADH + Maleylacetate -> NAD + 3-Oxoadipate  (cytosol)
   Genes: APHX01000023_1_130 or APHX01000023_1_75

2. 3-oxoadipate:NADP+ oxidoreductase, EC 1.3.1.32
   H+ + NADPH + Maleylacetate -> NADP + 3-Oxoadipate  (cytosol)
   Genes: APHX01000023_1_130 or APHX01000023_1_75

3. maleylacetate reductase, EC 1.3.1.32
   H+ + NADH + 5-Methylmaleylacetate -> NAD + 2-Methyl-3-oxoadipate  (cytosol)
   Genes: APHX01000023_1_130 or APHX01000023_1_75

Subsystem: 1,4-dichlorobenzene degradation